One subsystem of Pseudomonas_aeruginosa_RSW8_SEED_model (liaochen1988/Source_code_for_Pseudomonas_Metabolomics_Paper), a genome-scale metabolic model of Pseudomonas aeruginosa: 105 reactions and 140 genes.
The model file names no subsystems; reactions are grouped by the subsystem or pathway that their identifiers have in BiGG, VMH, KEGG or MetaCyc, so a group may be only a fragment of its pathway.

1. Transport of dicarboxylates extracellular, EC 2.A.56.-.-
   H+ [extracellular_0] + Fumarate [extracellular_0] <=> H+ [cytosol_0] + Fumarate [cytosol_0]
   Genes: (fig|287.6647.peg.6165 or fig|287.6647.peg.4887) or fig|287.6647.peg.132

2. Urea transport via facilitate diffusion
   Urea [extracellular_0] <=> Urea [cytosol_0]
   Genes: fig|287.6647.peg.4247 or fig|287.6647.peg.1731

3. hydrogenase (ubiquinone-8: 2 protons), EC 1.18.99.1
   2 H+ [cytosol_0] + H2 [cytosol_0] + Ubiquinone-8 [cytosol_0] => 2 H+ [extracellular_0] + Ubiquinol-8 [cytosol_0]
   Genes: unknown gene and fig|287.6647.peg.1116 and unknown genes

4. Transport of succinate extracellular, EC 2.A.56.-.-
   Succinate [extracellular_0] + H+ [extracellular_0] <=> Succinate [cytosol_0] + H+ [cytosol_0]
   Genes: (fig|287.6647.peg.4887 or fig|287.6647.peg.6165) or fig|287.6647.peg.132

5. L-methionine R-oxide transport via ABC system
   H2O [cytosol_0] + ATP [cytosol_0] + L-methionine R-oxide [extracellular_0] => ADP [cytosol_0] + Phosphate [cytosol_0] + H+ [cytosol_0] + L-methionine R-oxide [cytosol_0]
   Genes: (fig|287.6647.peg.6548 or fig|287.6647.peg.3197) and (fig|287.6647.peg.6549 or fig|287.6647.peg.3199 or fig|287.6647.peg.1114) and unknown gene

6. Lead (Pb+2) ABC transporter
   H2O [cytosol_0] + ATP [cytosol_0] + Pb [cytosol_0] => ADP [cytosol_0] + Phosphate [cytosol_0] + H+ [cytosol_0] + Pb [extracellular_0]
   Genes: fig|287.6647.peg.2383 or fig|287.6647.peg.2354 or fig|287.6647.peg.1393 or fig|287.6647.peg.2362 or fig|287.6647.peg.1127

7. glycine transport in/out via proton symport, EC 2.A.3.1.-
   Glycine [extracellular_0] + H+ [extracellular_0] <=> Glycine [cytosol_0] + H+ [cytosol_0]
   Genes: fig|287.6647.peg.243

8. phosphate ABC transporter permease protein
   PPi [cytosol_0] + H+ [cytosol_0] => PPi [extracellular_0] + H+ [extracellular_0]
   Genes: fig|287.6647.peg.6209 or (fig|287.6647.peg.5165 or fig|287.6647.peg.515)

9. salicin transport via PEP:Pyr PTS
   Phosphoenolpyruvate [cytosol_0] + Salicin [extracellular_0] <=> Pyruvate [cytosol_0] + Salicin-6P [cytosol_0]
   Genes: unknown gene and (fig|287.6647.peg.1319 or fig|287.6647.peg.1528) and unknown genes

10. D-glucosamine transport via PEP:Pyr PTS
   Phosphoenolpyruvate [cytosol_0] + GLUM [extracellular_0] <=> Pyruvate [cytosol_0] + D-Glucosamine phosphate [cytosol_0]
   Genes: (fig|287.6647.peg.1528 or fig|287.6647.peg.1319) and unknown gene

11. D-fructose transport via PEP:Pyr PTS
   Phosphoenolpyruvate [cytosol_0] + D-Fructose [extracellular_0] <=> Pyruvate [cytosol_0] + D-fructose-1-phosphate [cytosol_0]
   Genes: fig|287.6647.peg.1530 and fig|287.6647.peg.1530 and (fig|287.6647.peg.1319 or fig|287.6647.peg.1528) and unknown gene and fig|287.6647.peg.1528

12. mannitol transport via PEP:Pyr PTS
   Phosphoenolpyruvate [cytosol_0] + D-Mannitol [extracellular_0] <=> Pyruvate [cytosol_0] + D-mannitol-1-phosphate [cytosol_0]
   Genes: unknown genes and (fig|287.6647.peg.1528 or fig|287.6647.peg.1319)

13. maltose transport via PEP:Pyr PTS
   Phosphoenolpyruvate [cytosol_0] + Maltose [extracellular_0] <=> Pyruvate [cytosol_0] + maltose-6-phosphate [cytosol_0]
   Genes: unknown genes and (fig|287.6647.peg.1528 or fig|287.6647.peg.1319)

14. sucrose transport via PEP:Pyr PTS
   Phosphoenolpyruvate [cytosol_0] + Sucrose [extracellular_0] <=> Pyruvate [cytosol_0] + 6-Phosphosucrose [cytosol_0]
   Genes: unknown genes and (fig|287.6647.peg.1319 or fig|287.6647.peg.1528) and unknown gene

15. Galactitol transport via PEP:Pyr PTS
   Phosphoenolpyruvate [cytosol_0] + Dulcose [extracellular_0] <=> Pyruvate [cytosol_0] + Galactitol 1-phosphate [cytosol_0]
   Genes: unknown genes and (fig|287.6647.peg.1319 or fig|287.6647.peg.1528)

16. N-Acetyl-D-glucosamine transport via PEP:Pyr PTS
   Phosphoenolpyruvate [cytosol_0] + N-Acetyl-D-glucosamine [extracellular_0] <=> Pyruvate [cytosol_0] + N-Acetyl-D-glucosamine 6-phosphate [cytosol_0]
   Genes: unknown gene and fig|287.6647.peg.1318 and fig|287.6647.peg.1318 and (fig|287.6647.peg.1528 or fig|287.6647.peg.1319)

17. arbutin transport via PEP:Pyr PTS
   Phosphoenolpyruvate [cytosol_0] + Ursin [extracellular_0] <=> Pyruvate [cytosol_0] + Arbutin-6P [cytosol_0]
   Genes: unknown genes and (fig|287.6647.peg.1528 or fig|287.6647.peg.1319) and unknown gene

18. D-sorbitol transport via PEP:Pyr PTS
   Phosphoenolpyruvate [cytosol_0] + Sorbitol [extracellular_0] <=> Pyruvate [cytosol_0] + Sorbitol 6-phosphate [cytosol_0]
   Genes: unknown genes and (fig|287.6647.peg.1319 or fig|287.6647.peg.1528)

19. D-mannose transport via PEP:Pyr PTS
   Phosphoenolpyruvate [cytosol_0] + D-Mannose [extracellular_0] <=> Pyruvate [cytosol_0] + D-mannose-6-phosphate [cytosol_0]
   Genes: (fig|287.6647.peg.1528 or fig|287.6647.peg.1319) and unknown genes

20. D glucose transport via PEP Pyr PTS
   D-Glucose [extracellular_0] + Phosphoenolpyruvate [cytosol_0] <=> Pyruvate [cytosol_0] + D-glucose-6-phosphate [cytosol_0]
   Genes: unknown genes and (fig|287.6647.peg.1528 or fig|287.6647.peg.1319)

21. trehalose transport via PEP:Pyr PTS
   Phosphoenolpyruvate [cytosol_0] + TRHL [extracellular_0] <=> Pyruvate [cytosol_0] + Trehalose 6-phosphate [cytosol_0]
   Genes: unknown genes and (fig|287.6647.peg.1319 or fig|287.6647.peg.1528)

22. Cadmium translocating P type ATPase, EC 3.6.3.3, 3.6.3.46, 3.A.3.-.-
   H2O [cytosol_0] + ATP [cytosol_0] + Cd2+ [cytosol_0] => ADP [cytosol_0] + Phosphate [cytosol_0] + H+ [cytosol_0] + Cd2+ [extracellular_0]
   Genes: fig|287.6647.peg.1127 or fig|287.6647.peg.2362 or fig|287.6647.peg.2354 or fig|287.6647.peg.1393 or fig|287.6647.peg.2383

23. Cob(1)alamin transport via ABC system, EC 3.6.3.33
   H2O [cytosol_0] + ATP [cytosol_0] + Cbl [extracellular_0] => ADP [cytosol_0] + Phosphate [cytosol_0] + H+ [cytosol_0] + Cbl [cytosol_0]
   Genes: unknown gene and (fig|287.6647.peg.498 or fig|287.6647.peg.4479) and unknown genes

24. H2Ot5
   H2O [cytosol_0] => H2O [extracellular_0]
   Genes: unknown gene

25. Naglutamate symport
   L-Glutamate [extracellular_0] + Na+ [extracellular_0] <=> L-Glutamate [cytosol_0] + Na+ [cytosol_0]
   Genes: fig|287.6647.peg.1931

26. Glucose dehydrogenase (ubiquinone-8 as acceptor)
   H2O [cytosol_0] + D-Glucose [cytosol_0] + Ubiquinone-8 [extracellular_0] => H+ [cytosol_0] + GLCN [cytosol_0] + Ubiquinol-8 [extracellular_0]
   Genes: fig|287.6647.peg.4648 or fig|287.6647.peg.3261

27. glycerol-3-phosphate transport in via proton symport
   H+ [extracellular_0] + Glycerol-3-phosphate [extracellular_0] <=> H+ [cytosol_0] + Glycerol-3-phosphate [cytosol_0]
   Genes: fig|287.6647.peg.6238 or fig|287.6647.peg.4169

28. NAD(P) transhydrogenase, EC 1.6.1.1
   NADH [cytosol_0] + NADP [cytosol_0] + 2 H+ [extracellular_0] <=> NAD [cytosol_0] + NADPH [cytosol_0] + 2 H+ [cytosol_0]
   Genes: (fig|287.6647.peg.216 and unknown gene) or fig|287.6647.peg.2159

29. transport of (r)-3-hydroxybutanoate [extraorganism-cytosol](passive)
   (R)-3-Hydroxybutanoate [extracellular_0] <=> (R)-3-Hydroxybutanoate [cytosol_0]
   Genes: fig|287.6647.peg.3613

30. Ammonia transport via diffusion
   NH3 [extracellular_0] <=> NH3 [cytosol_0]
   Genes: fig|287.6647.peg.2110 or fig|287.6647.peg.6295

31. arginine/ornithine antiporter
   L-Arginine [extracellular_0] + Ornithine [cytosol_0] <=> L-Arginine [cytosol_0] + Ornithine [extracellular_0]
   Genes: fig|287.6647.peg.6169

32. ARGt2
   L-Arginine [extracellular_0] + H+ [extracellular_0] <=> L-Arginine [cytosol_0] + H+ [cytosol_0]
   Genes: fig|287.6647.peg.5903

33. hexanesulfonate transport via ABC system
   H2O [cytosol_0] + ATP [cytosol_0] + hexanesulfonate [extracellular_0] => ADP [cytosol_0] + Phosphate [cytosol_0] + H+ [cytosol_0] + hexanesulfonate [cytosol_0]
   Genes: (fig|287.6647.peg.203 or fig|287.6647.peg.2751 or fig|287.6647.peg.2750 or fig|287.6647.peg.2747) and unknown gene and (fig|287.6647.peg.201 or fig|287.6647.peg.1643)

34. transport of malonate [extraorganism-cytosol](secondary symport)
   Malonate [extracellular_0] + Na+ [extracellular_0] <=> Malonate [cytosol_0] + Na+ [cytosol_0]
   Genes: fig|287.6647.peg.236 and fig|287.6647.peg.237

35. NMN permease
   Nicotinamide ribonucleotide [extracellular_0] <=> Nicotinamide ribonucleotide [cytosol_0]
   Genes: fig|287.6647.peg.3662

36. Proline specific permease
   H+ [extracellular_0] + GABA [extracellular_0] <=> H+ [cytosol_0] + GABA [cytosol_0]
   Genes: fig|287.6647.peg.143

37. nonpolar amino acid transporting ATPase, EC 3.6.3.22
   H2O [cytosol_0] + ATP [cytosol_0] + L-Methionine [extracellular_0] => ADP [cytosol_0] + Phosphate [cytosol_0] + L-Methionine [cytosol_0] + H+ [cytosol_0]
   Genes: (fig|287.6647.peg.1114 or fig|287.6647.peg.3199 or fig|287.6647.peg.6549) and unknown gene and (fig|287.6647.peg.6548 or fig|287.6647.peg.3197)

38. cytochrome oxidase bo3 (ubiquinol-8: 2.5 protons)
   0.5 O2 [cytosol_0] + 2.5 H+ [cytosol_0] + Ubiquinol-8 [cytosol_0] => H2O [cytosol_0] + 2.5 H+ [extracellular_0] + Ubiquinone-8 [cytosol_0]
   Genes: fig|287.6647.peg.4431 or fig|287.6647.peg.4429 or fig|287.6647.peg.4428 or fig|287.6647.peg.4430 or (fig|287.6647.peg.1117 and fig|287.6647.peg.1116) or (fig|287.6647.peg.4154 and unknown genes and fig|287.6647.peg.5309 and unknown genes

39. zinc transport via ABC system, EC 3.A.1.15.-, 7.2.2.s
   H2O [cytosol_0] + ATP [cytosol_0] + Zn2+ [extracellular_0] => ADP [cytosol_0] + Phosphate [cytosol_0] + Zn2+ [cytosol_0] + H+ [cytosol_0]
   Genes: fig|287.6647.peg.6544 and unknown genes

40. Hexadecanoate transport via proton symport
   H+ [extracellular_0] + Palmitate [extracellular_0] <=> H+ [cytosol_0] + Palmitate [cytosol_0]
   Genes: fig|287.6647.peg.5475 or fig|287.6647.peg.4462 or fig|287.6647.peg.3965

41. ATP phosphohydrolase polar amino acid importing, EC 3.6.3.21
   H2O [cytosol_0] + ATP [cytosol_0] + L-Histidine [extracellular_0] => ADP [cytosol_0] + Phosphate [cytosol_0] + H+ [cytosol_0] + L-Histidine [cytosol_0]
   Genes: fig|287.6647.peg.2233 or fig|287.6647.peg.2231 or fig|287.6647.peg.2232

42. ethanesulfonate transport via ABC system
   H2O [cytosol_0] + ATP [cytosol_0] + ethanesulfonate [extracellular_0] => ADP [cytosol_0] + Phosphate [cytosol_0] + H+ [cytosol_0] + ethanesulfonate [cytosol_0]
   Genes: unknown gene and (fig|287.6647.peg.203 or fig|287.6647.peg.2751 or fig|287.6647.peg.2750 or fig|287.6647.peg.2747) and (fig|287.6647.peg.1643 or fig|287.6647.peg.201)

43. ATP phosphohydrolase taurine importing, EC 3.6.3.36, 3.A.1.17.-
   H2O [cytosol_0] + ATP [cytosol_0] + Taurine [extracellular_0] => ADP [cytosol_0] + Phosphate [cytosol_0] + H+ [cytosol_0] + Taurine [cytosol_0]
   Genes: (fig|287.6647.peg.201 or fig|287.6647.peg.1643) and (fig|287.6647.peg.203 or fig|287.6647.peg.2747 or fig|287.6647.peg.2751 or fig|287.6647.peg.2750) and unknown gene

44. D serine transport via proton symport, EC 2.A.3.1.-
   H+ [extracellular_0] + D-Serine [extracellular_0] <=> H+ [cytosol_0] + D-Serine [cytosol_0]
   Genes: fig|287.6647.peg.243

45. spermidine transport via ABC system, EC 3.6.3.31
   H2O [cytosol_0] + ATP [cytosol_0] + Spermidine [extracellular_0] => ADP [cytosol_0] + Phosphate [cytosol_0] + H+ [cytosol_0] + Spermidine [cytosol_0]
   Genes: unknown genes and fig|287.6647.peg.348 and fig|287.6647.peg.349 and unknown gene and fig|287.6647.peg.350

46. SERt2, EC 2.A.42.-.-
   L-Serine [extracellular_0] + H+ [extracellular_0] <=> L-Serine [cytosol_0] + H+ [cytosol_0]
   Genes: fig|287.6647.peg.243

47. D methionine transport via ABC system, EC 7.4.2.j
   H2O [cytosol_0] + ATP [cytosol_0] + D-Methionine [extracellular_0] => ADP [cytosol_0] + Phosphate [cytosol_0] + H+ [cytosol_0] + D-Methionine [cytosol_0]
   Genes: (fig|287.6647.peg.3199 or fig|287.6647.peg.6549 or fig|287.6647.peg.1114) and unknown gene and (fig|287.6647.peg.6548 or fig|287.6647.peg.3197)

48. formate dehydrogenase (quinone-8: 2 protons), EC 1.2.2.1
   Formate [cytosol_0] + 3 H+ [cytosol_0] + Ubiquinone-8 [cytosol_0] => CO2 [cytosol_0] + 2 H+ [extracellular_0] + Ubiquinol-8 [cytosol_0]
   Genes: unknown gene and fig|287.6647.peg.5723 and unknown genes and fig|287.6647.peg.5725 and unknown gene and fig|287.6647.peg.5724

49. L-alanine transport in via proton symport
   L-Alanine [extracellular_0] + H+ [extracellular_0] <=> L-Alanine [cytosol_0] + H+ [cytosol_0]
   Genes: fig|287.6647.peg.3301 or fig|287.6647.peg.3302

50. putrescine transport via ABC system, EC 3.6.3.31
   H2O [cytosol_0] + ATP [cytosol_0] + Putrescine [extracellular_0] => ADP [cytosol_0] + Phosphate [cytosol_0] + H+ [cytosol_0] + Putrescine [cytosol_0]
   Genes: unknown genes and fig|287.6647.peg.349 and fig|287.6647.peg.348 and unknown gene and fig|287.6647.peg.350

51. Xanthine ion-coupled transport, EC 2.A.40.-.-
   H+ [extracellular_0] + XAN [extracellular_0] <=> H+ [cytosol_0] + XAN [cytosol_0]
   Genes: fig|287.6647.peg.182

52. NADH dehydrogenase (ubiquinone-8 & 3.5 protons), EC 1.6.5.3
   NADH [cytosol_0] + 4.5 H+ [cytosol_0] + Ubiquinone-8 [cytosol_0] <=> NAD [cytosol_0] + 3.5 H+ [extracellular_0] + Ubiquinol-8 [cytosol_0]
   Genes: fig|287.6647.peg.2698 and fig|287.6647.peg.2696 and fig|287.6647.peg.2707 and fig|287.6647.peg.2700 and (fig|287.6647.peg.2705 or fig|287.6647.peg.2704) and fig|287.6647.peg.2699 and (fig|287.6647.peg.3740 or fig|287.6647.peg.2709) and fig|287.6647.peg.2706 and fig|287.6647.peg.2707 and fig|287.6647.peg.2708 and fig|287.6647.peg.2697 and fig|287.6647.peg.2701 and fig|287.6647.peg.2702 and fig|287.6647.peg.2703

53. allantoin transport in via proton symport
   H+ [extracellular_0] + Allantoin [extracellular_0] <=> H+ [cytosol_0] + Allantoin [cytosol_0]
   Genes: fig|287.6647.peg.509

54. D alanine transport via proton symport, EC 2.A.3.1.-
   H+ [extracellular_0] + D-Alanine [extracellular_0] <=> H+ [cytosol_0] + D-Alanine [cytosol_0]
   Genes: fig|287.6647.peg.243 or (fig|287.6647.peg.3302 or fig|287.6647.peg.3301) or (unknown gene and fig|287.6647.peg.243)

55. cytosine transport in via proton symport
   H+ [extracellular_0] + Cytosine [extracellular_0] <=> H+ [cytosol_0] + Cytosine [cytosol_0]
   Genes: (fig|287.6647.peg.502 and unknown gene) or fig|287.6647.peg.509

56. K importing ATPase, EC 3.6.3.10, 3.6.3.12, 7.2.2.d
   H2O [cytosol_0] + ATP [cytosol_0] + K+ [extracellular_0] => ADP [cytosol_0] + Phosphate [cytosol_0] + H+ [cytosol_0] + K+ [cytosol_0]
   Genes: fig|287.6647.peg.4101 or fig|287.6647.peg.4102 or fig|287.6647.peg.4100

57. Thiamine transporter
   H+ [extracellular_0] + Thiamin [extracellular_0] <=> H+ [cytosol_0] + Thiamin [cytosol_0]
   Genes: fig|287.6647.peg.509

58. L-lactate reversible transport via proton symport
   H+ [extracellular_0] + L-Lactate [extracellular_0] <=> H+ [cytosol_0] + L-Lactate [cytosol_0]
   Genes: fig|287.6647.peg.5682

59. Isethionate transport via ABC system
   H2O [cytosol_0] + ATP [cytosol_0] + Isethionate [extracellular_0] => ADP [cytosol_0] + Phosphate [cytosol_0] + H+ [cytosol_0] + Isethionate [cytosol_0]
   Genes: (fig|287.6647.peg.1643 or fig|287.6647.peg.201) and unknown gene and (fig|287.6647.peg.203 or fig|287.6647.peg.2751 or fig|287.6647.peg.2750 or fig|287.6647.peg.2747)

60. butanesulfonate transport via ABC system
   H2O [cytosol_0] + ATP [cytosol_0] + butanesulfonate [extracellular_0] => ADP [cytosol_0] + Phosphate [cytosol_0] + H+ [cytosol_0] + butanesulfonate [cytosol_0]
   Genes: (fig|287.6647.peg.201 or fig|287.6647.peg.1643) and (fig|287.6647.peg.2747 or fig|287.6647.peg.2751 or fig|287.6647.peg.2750 or fig|287.6647.peg.203) and unknown gene

61. Inorganic phosphate transporter, EC 2.A.20.-.-
   Phosphate [cytosol_0] + H+ [cytosol_0] => Phosphate [extracellular_0] + H+ [extracellular_0]
   Genes: fig|287.6647.peg.6209 or (fig|287.6647.peg.5165 or fig|287.6647.peg.515)

62. L-tryptophan transport in via proton symport, EC 2.A.3.1.-
   L-Tryptophan [extracellular_0] + H+ [extracellular_0] <=> L-Tryptophan [cytosol_0] + H+ [cytosol_0]
   Genes: fig|287.6647.peg.6474 or (fig|287.6647.peg.4906 or fig|287.6647.peg.2150)

63. sulfate transporting ATPase, EC 3.6.3.25
   H2O [cytosol_0] + ATP [cytosol_0] + Sulfate [extracellular_0] => ADP [cytosol_0] + Phosphate [cytosol_0] + Sulfate [cytosol_0] + H+ [cytosol_0]
   Genes: fig|287.6647.peg.328 and fig|287.6647.peg.327 and fig|287.6647.peg.326 and fig|287.6647.peg.329

64. sulfate transport in via proton symport, EC 2.A.53.-.-
   Sulfate [extracellular_0] + H+ [extracellular_0] <=> Sulfate [cytosol_0] + H+ [cytosol_0]
   Genes: fig|287.6647.peg.29 or fig|287.6647.peg.2965 or fig|287.6647.peg.2787

65. ATP phosphohydrolase ferric ion transporting, EC 3.6.3.30, 7.2.2.e
   H2O [cytosol_0] + ATP [cytosol_0] + fe3 [extracellular_0] => ADP [cytosol_0] + Phosphate [cytosol_0] + H+ [cytosol_0] + fe3 [cytosol_0]
   Genes: unknown gene

66. Proton sodium antiport
   H+ [cytosol_0] + Na+ [extracellular_0] <=> H+ [extracellular_0] + Na+ [cytosol_0]
   Genes: fig|287.6647.peg.1341 or (fig|287.6647.peg.2788 or fig|287.6647.peg.2801) or fig|287.6647.peg.1423 or (fig|287.6647.peg.1423 and unknown gene)

67. Nitrate reductase (Menaquinol-8)
   2 H+ [cytosol_0] + Nitrate [cytosol_0] + Menaquinol 8 [cytosol_0] <=> H2O [cytosol_0] + 2 H+ [extracellular_0] + Nitrite [cytosol_0] + Menaquinone 8 [cytosol_0]
   Genes: fig|287.6647.peg.3947 or (fig|287.6647.peg.1178 and fig|287.6647.peg.1176 and fig|287.6647.peg.1175 and fig|287.6647.peg.1177)

68. Tetradecanoate transport via proton symport
   H+ [extracellular_0] + Myristic acid [extracellular_0] <=> H+ [cytosol_0] + Myristic acid [cytosol_0]
   Genes: fig|287.6647.peg.4462 or fig|287.6647.peg.5475 or fig|287.6647.peg.3965

69. manganese transport in via proton symport, EC 2.A.55.-.-
   Mn2+ [extracellular_0] + H+ [extracellular_0] => Mn2+ [cytosol_0] + H+ [cytosol_0]
   Genes: fig|287.6647.peg.4966 or fig|287.6647.peg.5211

70. cobalt transport in/out via permease (no H+)
   Co2+ [cytosol_0] <=> Co2+ [extracellular_0]
   Genes: fig|287.6647.peg.3955 or fig|287.6647.peg.3750 or fig|287.6647.peg.6274

71. Nitrate reductase (Ubiquinol-8), EC 1.7.99.4
   2 H+ [cytosol_0] + Nitrate [cytosol_0] + Ubiquinol-8 [cytosol_0] => H2O [cytosol_0] + 2 H+ [extracellular_0] + Nitrite [cytosol_0] + Ubiquinone-8 [cytosol_0]
   Genes: (fig|287.6647.peg.1178 and fig|287.6647.peg.1177 and fig|287.6647.peg.1176 and fig|287.6647.peg.1175) or (fig|287.6647.peg.4579 and unknown gene and fig|287.6647.peg.4580 and unknown gene)

72. L-methionine S-oxide transport via ABC system
   H2O [cytosol_0] + ATP [cytosol_0] + L-Methionine S-oxide [extracellular_0] => ADP [cytosol_0] + Phosphate [cytosol_0] + H+ [cytosol_0] + L-Methionine S-oxide [cytosol_0]
   Genes: unknown gene and (fig|287.6647.peg.1114 or fig|287.6647.peg.3199 or fig|287.6647.peg.6549) and (fig|287.6647.peg.6548 or fig|287.6647.peg.3197)

73. Mercury (Hg+2) ABC transporter
   H2O [cytosol_0] + ATP [cytosol_0] + Hg2+ [cytosol_0] => ADP [cytosol_0] + Phosphate [cytosol_0] + H+ [cytosol_0] + Hg2+ [extracellular_0]
   Genes: fig|287.6647.peg.2383 or fig|287.6647.peg.1393 or fig|287.6647.peg.2354 or fig|287.6647.peg.2362 or fig|287.6647.peg.1127

74. ethanolamine transport in/out via proton symport, EC 2.A.3.5.-
   H+ [extracellular_0] + Aminoethanol [extracellular_0] <=> H+ [cytosol_0] + Aminoethanol [cytosol_0]
   Genes: fig|287.6647.peg.1012

75. cysteate transport via ABC system
   H2O [cytosol_0] + ATP [cytosol_0] + L-Cysteate [extracellular_0] => ADP [cytosol_0] + Phosphate [cytosol_0] + H+ [cytosol_0] + L-Cysteate [cytosol_0]
   Genes: unknown gene and (fig|287.6647.peg.203 or fig|287.6647.peg.2750 or fig|287.6647.peg.2751 or fig|287.6647.peg.2747) and (fig|287.6647.peg.1643 or fig|287.6647.peg.201)

76. phosphate transport inout via three Na symporter, EC 2.A.58.-.-
   Phosphate [extracellular_0] + 3 Na+ [extracellular_0] <=> Phosphate [cytosol_0] + 3 Na+ [cytosol_0]
   Genes: fig|287.6647.peg.6517 or fig|287.6647.peg.5736

77. MOPS transport via ABC system
   H2O [cytosol_0] + ATP [cytosol_0] + MOPS [extracellular_0] => ADP [cytosol_0] + Phosphate [cytosol_0] + H+ [cytosol_0] + MOPS [cytosol_0]
   Genes: (fig|287.6647.peg.1643 or fig|287.6647.peg.201) and unknown gene and (fig|287.6647.peg.203 or fig|287.6647.peg.2750 or fig|287.6647.peg.2751 or fig|287.6647.peg.2747)

78. cytochrome oxidase bd (menaquinol-8: 2 protons)
   0.5 O2 [cytosol_0] + 2 H+ [cytosol_0] + Menaquinol 8 [cytosol_0] => H2O [cytosol_0] + 2 H+ [extracellular_0] + Menaquinone 8 [cytosol_0]
   Genes: fig|287.6647.peg.4431 or fig|287.6647.peg.1116 or fig|287.6647.peg.5309 or fig|287.6647.peg.4429 or fig|287.6647.peg.1117 or fig|287.6647.peg.4154 or fig|287.6647.peg.4428 or fig|287.6647.peg.4430

79. Hypoxanthine ion-coupled transport
   H+ [extracellular_0] + HYXN [extracellular_0] <=> H+ [cytosol_0] + HYXN [cytosol_0]
   Genes: fig|287.6647.peg.4223 or fig|287.6647.peg.5629

80. sulfoacetate transport via ABC system
   H2O [cytosol_0] + ATP [cytosol_0] + Sulfoacetate [extracellular_0] => ADP [cytosol_0] + Phosphate [cytosol_0] + H+ [cytosol_0] + Sulfoacetate [cytosol_0]
   Genes: unknown gene and (fig|287.6647.peg.203 or fig|287.6647.peg.2751 or fig|287.6647.peg.2750 or fig|287.6647.peg.2747) and (fig|287.6647.peg.1643 or fig|287.6647.peg.201)

81. cytochrome-c oxidase (H+/e- = 2), EC 1.9.3.1
   0.5 O2 [cytosol_0] + 6 H+ [cytosol_0] + 2 Cytochrome c2+ [cytosol_0] <=> H2O [cytosol_0] + 4 H+ [extracellular_0] + 2 Cytochrome c3+ [cytosol_0]
   Genes: fig|287.6647.peg.118 and unknown gene and fig|287.6647.peg.121 and fig|287.6647.peg.119

82. thiosulfate transport via ABC system, EC 3.6.3.25, 7.3.2.d
   H2O [cytosol_0] + ATP [cytosol_0] + H2S2O3 [extracellular_0] => ADP [cytosol_0] + Phosphate [cytosol_0] + H+ [cytosol_0] + H2S2O3 [cytosol_0]
   Genes: fig|287.6647.peg.329 or fig|287.6647.peg.326

83. TYRt6, EC 2.A.3.1.-
   H+ [extracellular_0] + L-Tyrosine [extracellular_0] <=> H+ [cytosol_0] + L-Tyrosine [cytosol_0]
   Genes: fig|287.6647.peg.4906 or fig|287.6647.peg.2150

84. O2 transport via diffusion
   O2 [extracellular_0] <=> O2 [cytosol_0]
   Genes: unknown gene

85. choline transport via proton symport
   H+ [extracellular_0] + Choline [extracellular_0] <=> H+ [cytosol_0] + Choline [cytosol_0]
   Genes: fig|287.6647.peg.1112 or fig|287.6647.peg.6413

86. methanesulfonate transport via ABC system
   H2O [cytosol_0] + ATP [cytosol_0] + methanesulfonate [extracellular_0] => ADP [cytosol_0] + Phosphate [cytosol_0] + H+ [cytosol_0] + methanesulfonate [cytosol_0]
   Genes: (fig|287.6647.peg.201 or fig|287.6647.peg.1643) and unknown gene and (fig|287.6647.peg.203 or fig|287.6647.peg.2747 or fig|287.6647.peg.2751 or fig|287.6647.peg.2750)

87. Uracil permease, EC 2.A.40.-.-
   H+ [extracellular_0] + Uracil [extracellular_0] <=> H+ [cytosol_0] + Uracil [cytosol_0]
   Genes: fig|287.6647.peg.509 or fig|287.6647.peg.5543

88. Octadecanoate transport via proton symport
   H+ [extracellular_0] + ocdca [extracellular_0] <=> H+ [cytosol_0] + ocdca [cytosol_0]
   Genes: fig|287.6647.peg.3965 or fig|287.6647.peg.5475 or fig|287.6647.peg.4462

89. Potassium uptake, EC 1.A.1.-.-
   K+ [extracellular_0] <=> K+ [cytosol_0]
   Genes: fig|287.6647.peg.6064 or fig|287.6647.peg.4339

90. PHEt6, EC 2.A.3.1.-
   L-Phenylalanine [extracellular_0] + H+ [extracellular_0] <=> L-Phenylalanine [cytosol_0] + H+ [cytosol_0]
   Genes: unknown gene and (fig|287.6647.peg.2150 or fig|287.6647.peg.4906)

91. Maltose permease MAL31, EC 2.A.56.-.-
   H+ [extracellular_0] + L-Malate [extracellular_0] <=> H+ [cytosol_0] + L-Malate [cytosol_0]
   Genes: fig|287.6647.peg.132

92. CO2 transporter via diffusion
   CO2 [extracellular_0] <=> CO2 [cytosol_0]
   Genes: unknown gene

93. chlorideion transport out via diffusion
   Cl- [extracellular_0] => Cl- [cytosol_0]
   Genes: unknown gene

94. transport of 4-hydroxybenzyl alcohol [extraorganism-cytosol](passive)
   4-Hydroxy-benzylalcohol [cytosol_0] => 4-Hydroxy-benzylalcohol [extracellular_0]
   Genes: unknown gene

95. calcium transport in/out via proton antiporter, EC 2.A.19.-.-
   H+ [cytosol_0] + Ca2+ [extracellular_0] => Ca2+ [cytosol_0] + H+ [extracellular_0]
   Genes: unknown gene

96. NaProline L symporter
   L-Proline [extracellular_0] + Na+ [extracellular_0] <=> L-Proline [cytosol_0] + Na+ [cytosol_0]
   Genes: fig|287.6647.peg.4994

97. EX_pro_L_e
   L-Proline [cytosol_0] <=> L-Proline [extracellular_0]
   Genes: fig|287.6647.peg.6408

98. L-proline transport in via proton symport
   H+ [extracellular_0] + L-Proline [extracellular_0] <=> H+ [cytosol_0] + L-Proline [cytosol_0]
   Genes: fig|287.6647.peg.6408

99. Lysine/Cadaverine antiporter
   L-Lysine [extracellular_0] + H+ [extracellular_0] + Cadaverine [cytosol_0] <=> L-Lysine [cytosol_0] + H+ [cytosol_0] + Cadaverine [extracellular_0]
   Genes: fig|287.6647.peg.3810

100. L-lysine reversible transport via proton symport
   L-Lysine [extracellular_0] + H+ [extracellular_0] <=> L-Lysine [cytosol_0] + H+ [cytosol_0]
   Genes: fig|287.6647.peg.5522

101. L lysine transport out via proton antiport reversible
   L-Lysine [cytosol_0] + H+ [extracellular_0] <=> L-Lysine [extracellular_0] + H+ [cytosol_0]
   Genes: fig|287.6647.peg.1418 or fig|287.6647.peg.882 or fig|287.6647.peg.2631 or fig|287.6647.peg.2241

102. Copper transport via ABC system
   H2O [cytosol_0] + ATP [cytosol_0] + Cu2+ [extracellular_0] => ADP [cytosol_0] + Phosphate [cytosol_0] + Cu2+ [cytosol_0] + H+ [cytosol_0]
   Genes: fig|287.6647.peg.2362 or fig|287.6647.peg.1127 or fig|287.6647.peg.2383 or fig|287.6647.peg.1393 or fig|287.6647.peg.4192 or fig|287.6647.peg.2354

103. Copper transporting ATPase, EC 3.6.3.-, 3.6.3.4, 3.A.3.-.-
   H2O [cytosol_0] + ATP [cytosol_0] + Cu2+ [cytosol_0] => ADP [cytosol_0] + Phosphate [cytosol_0] + Cu2+ [extracellular_0] + H+ [cytosol_0]
   Genes: fig|287.6647.peg.2362 or fig|287.6647.peg.1127 or fig|287.6647.peg.2383 or fig|287.6647.peg.1393 or fig|287.6647.peg.4192 or fig|287.6647.peg.2354

104. Mg2 importing ATPase, EC 3.6.3.2, 7.2.2.m
   H2O [cytosol_0] + ATP [cytosol_0] + Mg [extracellular_0] => ADP [cytosol_0] + Phosphate [cytosol_0] + H+ [cytosol_0] + Mg [cytosol_0]
   Genes: unknown gene

105. magnesium transport in/out via permease (no H+), EC 1.A.35.-.-
   Mg [cytosol_0] <=> Mg [extracellular_0]
   Genes: fig|287.6647.peg.3750 or fig|287.6647.peg.6274 or fig|287.6647.peg.3955

Genes: fig|287.6647.peg.6165, fig|287.6647.peg.4887, fig|287.6647.peg.132, fig|287.6647.peg.4247, fig|287.6647.peg.1731, fig|287.6647.peg.1116, fig|287.6647.peg.6548, fig|287.6647.peg.3197, fig|287.6647.peg.6549, fig|287.6647.peg.3199, fig|287.6647.peg.1114, fig|287.6647.peg.2383, fig|287.6647.peg.2354, fig|287.6647.peg.1393, fig|287.6647.peg.2362, fig|287.6647.peg.1127, fig|287.6647.peg.243, fig|287.6647.peg.6209, fig|287.6647.peg.5165, fig|287.6647.peg.515, fig|287.6647.peg.1319, fig|287.6647.peg.1528, fig|287.6647.peg.4994, fig|287.6647.peg.498, fig|287.6647.peg.4479, fig|287.6647.peg.3810, fig|287.6647.peg.1530, fig|287.6647.peg.1931, fig|287.6647.peg.4648, fig|287.6647.peg.3261, fig|287.6647.peg.4192, fig|287.6647.peg.6238, fig|287.6647.peg.4169, fig|287.6647.peg.216, fig|287.6647.peg.2159, fig|287.6647.peg.3613, fig|287.6647.peg.2110, fig|287.6647.peg.6295, fig|287.6647.peg.6169, fig|287.6647.peg.203, fig|287.6647.peg.2751, fig|287.6647.peg.2750, fig|287.6647.peg.2747, fig|287.6647.peg.201, fig|287.6647.peg.1643, fig|287.6647.peg.236, fig|287.6647.peg.237, fig|287.6647.peg.3662, fig|287.6647.peg.143, fig|287.6647.peg.4431, fig|287.6647.peg.4429, fig|287.6647.peg.4428, fig|287.6647.peg.4430, fig|287.6647.peg.1117, fig|287.6647.peg.4154, fig|287.6647.peg.5309, fig|287.6647.peg.6544, fig|287.6647.peg.5475, fig|287.6647.peg.4462, fig|287.6647.peg.3965, fig|287.6647.peg.2233, fig|287.6647.peg.2231, fig|287.6647.peg.2232, fig|287.6647.peg.348, fig|287.6647.peg.349, fig|287.6647.peg.350, fig|287.6647.peg.5903, fig|287.6647.peg.1318, fig|287.6647.peg.5723, fig|287.6647.peg.5725, fig|287.6647.peg.5724, fig|287.6647.peg.3301, fig|287.6647.peg.3302, fig|287.6647.peg.182, fig|287.6647.peg.2698, fig|287.6647.peg.2696, fig|287.6647.peg.2707, fig|287.6647.peg.2700, fig|287.6647.peg.2705, fig|287.6647.peg.2704, fig|287.6647.peg.2699, fig|287.6647.peg.3740, fig|287.6647.peg.2709, fig|287.6647.peg.2706, fig|287.6647.peg.2708, fig|287.6647.peg.2697, fig|287.6647.peg.2701, fig|287.6647.peg.2702, fig|287.6647.peg.2703, fig|287.6647.peg.509, fig|287.6647.peg.502, fig|287.6647.peg.4101, fig|287.6647.peg.4102, fig|287.6647.peg.4100, fig|287.6647.peg.5682, fig|287.6647.peg.5522, fig|287.6647.peg.6474, fig|287.6647.peg.4906, fig|287.6647.peg.2150, fig|287.6647.peg.328, fig|287.6647.peg.327, fig|287.6647.peg.326, fig|287.6647.peg.329, fig|287.6647.peg.6408, fig|287.6647.peg.1341, fig|287.6647.peg.2788, fig|287.6647.peg.2801, fig|287.6647.peg.1423, fig|287.6647.peg.3947, fig|287.6647.peg.1178, fig|287.6647.peg.1176, fig|287.6647.peg.1175, fig|287.6647.peg.1177, fig|287.6647.peg.4966, fig|287.6647.peg.5211, fig|287.6647.peg.3955, fig|287.6647.peg.3750, fig|287.6647.peg.6274, fig|287.6647.peg.4579, fig|287.6647.peg.4580, fig|287.6647.peg.1012, fig|287.6647.peg.6517, fig|287.6647.peg.5736, fig|287.6647.peg.4223, fig|287.6647.peg.5629, fig|287.6647.peg.29, fig|287.6647.peg.2965, fig|287.6647.peg.2787, fig|287.6647.peg.118, fig|287.6647.peg.121, fig|287.6647.peg.119, fig|287.6647.peg.1112, fig|287.6647.peg.6413, fig|287.6647.peg.5543, fig|287.6647.peg.6064, fig|287.6647.peg.4339, fig|287.6647.peg.1418, fig|287.6647.peg.882, fig|287.6647.peg.2631, fig|287.6647.peg.2241

Subsystem: Transport